One subsystem of 2702.424 (emmamglass/bacterialvaginosis_interactions), a genome-scale metabolic model of Gardnerella vaginalis: 4 reactions and 4 genes.
The model file names no subsystems; reactions are grouped by the subsystem or pathway that their identifiers have in BiGG, VMH, KEGG or MetaCyc, so a group may be only a fragment of its pathway.
Identifiers like hde:HDEF_2129 are KEGG genes, often of other species, which seem to stand in for this genome's matching genes.

1. Glyoxalase Ii, EC 3.1.2.6
   (R)-S-Lactoylglutathione + H2O <=> GSH + D-Lactate + H+  (cytosol)
   Genes: hde:HDEF_2129

2. Pyruvate Formate Lyase, EC 2.3.1.54
   CoA + Pyruvate <=> Formate + Acetyl-CoA  (cytosol)
   Genes: gvg:HMPREF0421_20633

3. NTP:pyruvate O2-phosphotransferase, EC 2.7.1.40
   NTP + Pyruvate <=> NDP + Phosphoenolpyruvate + H+  (cytosol)
   Genes: gva:HMPREF0424_0607

4. Phosphoenolpyruvate Carboxylase, EC 4.1.1.31
   H2O + CO2 + Phosphoenolpyruvate <=> Phosphate + Oxaloacetate + H+  (cytosol)
   Genes: gva:HMPREF0424_0018

Subsystem: Pyruvate metabolism